NAD salvage pathway II (PNC IV cycle) in an organism or community that the file does not name
Subsystem of 380_genome (pavan-kumar-s/community_modelling), a genome-scale metabolic model of an organism or community that the file does not name. It holds 4 reactions and 2 genes.

reaction | equation | compartment | EC | gene rule | PMID
rxn00076_c0: NAD+ phosphohydrolase | H2O + NAD => 2 H+ + AMP + Nicotinamide ribonucleotide | cytosol | 3.6.1.23, 3.6.1.9, 3.6.1.19 | NODE_10_121151_120552 | -
rxn00138_c0: deamido-NAD+:ammonia ligase (AMP-forming) | NH3 + ATP + Deamido-NAD => PPi + 2 H+ + NAD + AMP | cytosol | 6.3.5.1 | NODE_3_91064_92911 | -
rxn00190_c0: Deamido-NAD+:L-glutamine amido-ligase (AMP-forming) | H2O + ATP + L-Glutamine + Deamido-NAD => PPi + 2 H+ + NAD + L-Glutamate + AMP | cytosol | 6.3.5.1 | NODE_3_91064_92911 | -
rxn02154_c0: Deamino-NAD+ nucleotidohydrolase | H2O + Deamido-NAD => 2 H+ + AMP + Nicotinate ribonucleotide | cytosol | 3.6.1.23, 3.6.1.9, 3.6.1.19 | NODE_10_121151_120552 | -

Genes: NODE_10_121151_120552, NODE_3_91064_92911